One subsystem of SRR9275559.asm1 (Gibbons-Lab/2021_microbiome_course_data), a genome-scale metabolic model of an organism or community that the file does not name: 13 reactions and 13 genes.
The model file names no subsystems; reactions are grouped by the subsystem or pathway that their identifiers have in BiGG, VMH, KEGG or MetaCyc, so a group may be only a fragment of its pathway.

- Folate + NADPH + H+ → 7,8-Dihydrofolate + NADP+ in the cytosol. Folate reductase (EC 1.5.1.3), encoded by k141_28_8.
- ATP + Formate + 5,6,7,8-Tetrahydrofolate → 10-Formyltetrahydrofolate + ADP + Phosphate in the cytosol. Formate-tetrahydrofolate ligase (EC 6.3.4.3), encoded by k141_39_8 or k141_58_14.
- H2O + 5,10-Methenyltetrahydrofolate ⇌ 10-Formyltetrahydrofolate + H+ in the cytosol. Methenyltetrahydrofolate cyclohydrolase (EC 1.5.1.15, 3.5.4.9), encoded by k141_39_8 or k141_58_14.
- Glycolaldehyde + H2O + NAD+ → Glycolate + 2 H+ + NADH in the cytosol. Glycolaldehyde dehydrogenase (EC 1.2.1.21), encoded by k141_12_41.
- Glycine + NAD+ + 5,6,7,8-Tetrahydrofolate → CO2 + 5,10-Methylenetetrahydrofolate + NADH + Ammonium in the cytosol. Glycine Cleavage System (EC 1.4.4.2, 1.8.1.4, 2.1.2.10), encoded by k141_58_94 or (k141_19_8 and k141_55_53) or (k141_19_8 and k141_58_94).
- 5,10-Methylenetetrahydrofolate + NADP+ ⇌ 5,10-Methenyltetrahydrofolate + NADPH in the cytosol. Methylenetetrahydrofolate dehydrogenase (NADP) (EC 1.5.1.5), encoded by k141_39_8 or k141_58_14.
- H2O + 5,10-Methenyltetrahydrofolate → 10-Formyltetrahydrofolate + H+ in the cytosol. Methenyltetrahydrofolate cyclohydrolase (EC 1.5.1.15, 3.5.4.9), encoded by k141_58_14.
- H2O + 5,10-Methenyltetrahydrofolate → 5-Formyltetrahydrofolate + H+ in the cytosol. Tetrahydrofolate aminomethyltransferase (EC 2.1.2.10), encoded by k141_58_52.
- 5-Formyltetrahydrofolate + ATP → ADP + 5,10-Methenyltetrahydrofolate + Phosphate in the cytosol. 5 formethyltetrahydrofolate cyclo ligase (EC 6.3.3.2), encoded by k141_36_15.
- 5,10-Methylenetetrahydrofolate + NAD+ → 5,10-Methenyltetrahydrofolate + NADH in the cytosol. Methylenetetrahydrofolate dehydrogenase  NAD (EC 1.5.1.15), encoded by k141_58_14.
- 2 H+ + 5,10-Methylenetetrahydrofolate + NADPH → 5-Methyltetrahydrofolate + NADP+ in the cytosol. 5 10 methylenetetrahydrofolatereductase  NADPH (EC 1.5.1.20), encoded by k141_52_7.
- 2 Amino 4 hydroxy 6 hydroxymethyl 7 8 dihydropteridine + ATP → 2 Amino 4 hydroxy 6 hydroxymethyl 7 8 dihydropteridine diphosphate + AMP + H+ in the cytosol. 2-amino-4-hydroxy-6-hydroxymethyldihydropteridine diphosphokinase, encoded by k141_11_2 or k141_11_4.
- 2 Amino 4 hydroxy 6 hydroxymethyl 7 8 dihydropteridine diphosphate + 4-Aminobenzoate → Dihydropteroate + Diphosphate in the cytosol. Dihydropteroate synthase (EC 2.5.1.15), encoded by k141_11_3.

Genes: k141_11_3, k141_28_8, k141_36_15, k141_39_8, k141_58_14, k141_12_41, k141_58_94, k141_19_8, k141_55_53, k141_11_2, k141_11_4, k141_52_7, k141_58_52

Subsystem: Folate Metabolism